One subsystem of Path2Models BMID000000141270, a genome-scale metabolic model of Caulobacter crescentus (strain NA1000 / CB15N): 44 reactions and 24 genes.
The model assigns no subsystems; reactions are grouped by the KEGG pathway of their KEGG reaction, so a group may be only a fragment of its pathway. Arrows are two-way because the pipeline did not curate directions.

reaction | equation | compartment | EC | gene rule | PMID
Hexadecanoyl-[acyl-carrier protein]:malonyl-CoA C-acyltransferase(decarboxylating, oxoacyl- and enoyl-reducing) | H(+) + NADH(2-) + trans-Hexadec-2-enoyl-[acp] <=> NAD(+) + palmitoyl-[acyl-carrier protein] | intracellular | 1.3.1.9, 2.3.1.86 | CCNA_01641 or CCNA_03489 or fabI | -
R07762 | CO(2) + 3-Oxostearoyl-[acp] + holo-[acyl-carrier protein] <=> carboxyacetyl-[acyl-carrier protein] + palmitoyl-[acyl-carrier protein] | intracellular | 2.3.1.179, 2.3.1.199, 2.3.1.41 | CCNA_01750 or CCNA_03835 | -
Hexadecanoyl-[acyl-carrier protein:malonyl-CoA C-acyltransferase(decarboxylating, oxoacyl- and enoyl-reducing and thioester-hydrolysing) | H(+) + trans-Hexadec-2-enoyl-[acp] + NADPH <=> NADP(+) + palmitoyl-[acyl-carrier protein] | intracellular | 1.3.1.10, 2.3.1.85 | CCNA_01641 or CCNA_03489 or fabI | -
R07763 | H(+) + 3-Oxostearoyl-[acp] + NADPH <=> 3-Hydroxyoctadecanoyl-[acp] + NADP(+) | intracellular | 1.1.1.100 | CCNA_01747 or CCNA_01880 or CCNA_02927 | -
R07764 | H2O + (2E)-Octadecenoyl-[acp] <=> 3-Hydroxyoctadecanoyl-[acp] | intracellular | 4.2.1.134 | CCNA_01989 | -
(3R)-3-Hydroxypalmitoyl-[acyl-carrier-protein]:NADP+ oxidoreductase | H(+) + 3-oxopalmitoyl-[acyl-carrier protein] + NADPH <=> (3R)-3-Hydroxypalmitoyl-[acyl-carrier protein] + NADP(+) | intracellular | 1.1.1.100, 2.3.1.85, 2.3.1.86 | CCNA_01747 or CCNA_01880 or CCNA_02927 | -
(3R)-3-Hydroxypalmitoyl-[acyl-carrier-protein] hydro-lyase | H2O + trans-Hexadec-2-enoyl-[acp] <=> (3R)-3-Hydroxypalmitoyl-[acyl-carrier protein] | intracellular | 2.3.1.85, 2.3.1.86, 4.2.1.59, 4.2.1.61 | CCNA_01989 or CCNA_03836 | -
(3R)-3-Hydroxytetradecanoyl-[acyl-carrier-protein]:NADP+ oxidoreductase | H(+) + 3-Oxotetradecanoyl-[acp] + NADPH <=> (3R)-3-Hydroxytetradecanoyl-[acyl-carrier protein] + NADP(+) | intracellular | 1.1.1.100, 2.3.1.85, 2.3.1.86 | CCNA_01747 or CCNA_01880 or CCNA_02927 | -
(3R)-3-Hydroxypalmitoyl-[acyl-carrier-protein] hydro-lyase | H2O + trans-Tetradec-2-enoyl-[acp] <=> (3R)-3-Hydroxytetradecanoyl-[acyl-carrier protein] | intracellular | 2.3.1.85, 2.3.1.86, 4.2.1.59, 4.2.1.61 | CCNA_01989 or CCNA_03836 | -
(3R)-3-Hydroxydodecanoyl-[acyl-carrier-protein]:NADP+ oxidoreductase | H(+) + 3-Oxododecanoyl-[acp] + NADPH <=> (R)-3-Hydroxydodecanoyl-[acp] + NADP(+) | intracellular | 1.1.1.100, 2.3.1.85, 2.3.1.86 | CCNA_01747 or CCNA_01880 or CCNA_02927 | -
(3R)-3-Hydroxybutanoyl-[acyl-carrier-protein] hydro-lyase | H2O + trans-Dodec-2-enoyl-[acp] <=> (R)-3-Hydroxydodecanoyl-[acp] | intracellular | 2.3.1.85, 2.3.1.86, 4.2.1.58, 4.2.1.59, 4.2.1.60, 4.2.1.61 | CCNA_01989 or CCNA_03836 | -
(3R)-3-Hydroxydecanoyl-[acyl-carrier-protein]:NADP+ oxidoreductase | H(+) + 3-Oxodecanoyl-[acp] + NADPH <=> (3R)-3-Hydroxydecanoyl-[acyl-carrier protein] + NADP(+) | intracellular | 1.1.1.100, 2.3.1.85, 2.3.1.86 | CCNA_01747 or CCNA_01880 or CCNA_02927 | -
(3R)-3-Hydroxybutanoyl-[acyl-carrier-protein] hydro-lyase | H2O + trans-Dec-2-enoyl-[acp] <=> (3R)-3-Hydroxydecanoyl-[acyl-carrier protein] | intracellular | 2.3.1.85, 2.3.1.86, 4.2.1.58, 4.2.1.59, 4.2.1.60, 4.2.1.61 | CCNA_01989 or CCNA_03836 | -
(3R)-3-Hydroxyoctanoyl-[acyl-carrier-protein]:NADP+ oxidoreductase | H(+) + 3-Oxooctanoyl-[acp] + NADPH <=> (3R)-3-Hydroxyoctanoyl-[acyl-carrier protein] + NADP(+) | intracellular | 1.1.1.100, 2.3.1.85, 2.3.1.86 | CCNA_01747 or CCNA_01880 or CCNA_02927 | -
(3R)-3-Hydroxybutanoyl-[acyl-carrier-protein] hydro-lyase | H2O + trans-Oct-2-enoyl-[acp] <=> (3R)-3-Hydroxyoctanoyl-[acyl-carrier protein] | intracellular | 2.3.1.85, 2.3.1.86, 4.2.1.58, 4.2.1.59, 4.2.1.61 | CCNA_01989 or CCNA_03836 | -
(3R)-3-Hydroxyhexanoyl-[acyl-carrier-protein]:NADP+ oxidoreductase | H(+) + 3-Oxohexanoyl-[acp] + NADPH <=> (R)-3-Hydroxyhexanoyl-[acp] + NADP(+) | intracellular | 1.1.1.100, 2.3.1.85, 2.3.1.86 | CCNA_01747 or CCNA_01880 or CCNA_02927 | -
(3R)-3-Hydroxybutanoyl-[acyl-carrier-protein] hydro-lyase | H2O + trans-Hex-2-enoyl-[acp] <=> (R)-3-Hydroxyhexanoyl-[acp] | intracellular | 2.3.1.85, 2.3.1.86, 4.2.1.58, 4.2.1.59 | CCNA_01989 or CCNA_03836 | -
(3R)-3-Hydroxybutanoyl-[acyl-carrier protein]:NADP+ oxidoreductase | H(+) + acetoacetyl-[acyl-carrier protein] + NADPH <=> NADP(+) + (3R)-3-Hydroxybutanoyl-[acyl-carrier protein] | intracellular | 1.1.1.100, 2.3.1.85, 2.3.1.86 | CCNA_01747 or CCNA_01880 or CCNA_02927 | -
(3R)-3-Hydroxybutanoyl-[acyl-carrier-protein] hydro-lyase | H2O + But-2-enoyl-[acyl-carrier protein] <=> (3R)-3-Hydroxybutanoyl-[acyl-carrier protein] | intracellular | 4.2.1.58, 4.2.1.59 | CCNA_01989 or CCNA_03836 | -
Tetradecanoyl-[acyl-carrier protein]:malonyl-CoA C-acyltransferase(decarboxylating, oxoacyl- and enoyl-reducing and thioester-hydrolysing) | H(+) + trans-Tetradec-2-enoyl-[acp] + NADPH <=> NADP(+) + myristoyl-[acyl-carrier protein] | intracellular | 1.3.1.10, 2.3.1.85 | CCNA_01641 or CCNA_03489 or fabI | -
Tetradecanoyl-[acyl-carrier protein]:malonyl-CoA C-acyltransferase(decarboxylating, oxoacyl- and enoyl-reducing) | H(+) + NADH(2-) + trans-Tetradec-2-enoyl-[acp] <=> myristoyl-[acyl-carrier protein] + NAD(+) | intracellular | 1.3.1.9, 2.3.1.86 | CCNA_01641 or CCNA_03489 or fabI | -
Tetradecanoyl-[acyl-carrier protein]:malonyl-[acyl-carrier-protein] C-acyltransferase (decarboxylating) | CO(2) + 3-oxopalmitoyl-[acyl-carrier protein] + holo-[acyl-carrier protein] <=> carboxyacetyl-[acyl-carrier protein] + myristoyl-[acyl-carrier protein] | intracellular | 2.3.1.179, 2.3.1.180, 2.3.1.41, 2.3.1.85, 2.3.1.86 | CCNA_01750 or CCNA_03835 | -
Acyl-[acyl-carrier-protein]:malonyl-[acyl-carrier-protein] C-acyltransferase (decarboxylating) | acetyl-[acyl-carrier protein] + carboxyacetyl-[acyl-carrier protein] <=> acetoacetyl-[acyl-carrier protein] + CO(2) + holo-[acyl-carrier protein] | intracellular | 2.3.1.179, 2.3.1.180, 2.3.1.41, 2.3.1.85, 2.3.1.86 | CCNA_00908 or CCNA_01432 or CCNA_03835 or CCNA_01750 | -
acetyl-CoA:[acyl-carrier-protein] S-acetyltransferase | CoA + acetyl-[acyl-carrier protein] <=> acetyl-CoA(4-) + holo-[acyl-carrier protein] | intracellular | 2.3.1.179, 2.3.1.180, 2.3.1.38, 2.3.1.41, 2.3.1.85, 2.3.1.86 | CCNA_00908 or CCNA_01432 | -
dodecanoyl-[acyl-carrier-protein]:malonyl-[acyl-carrier-protein] C-acyltransferase (decarboxylating) | CO(2) + 3-Oxotetradecanoyl-[acp] + holo-[acyl-carrier protein] <=> carboxyacetyl-[acyl-carrier protein] + a dodecanoyl-[acp] | intracellular | 2.3.1.179, 2.3.1.180, 2.3.1.41, 2.3.1.85, 2.3.1.86 | CCNA_01750 or CCNA_03835 | -
Dodecanoyl-[acyl-carrier protein]:malonyl-CoA C-acyltransferase(decarboxylating, oxoacyl- and enoyl-reducing) | H(+) + NADH(2-) + trans-Dodec-2-enoyl-[acp] <=> a dodecanoyl-[acp] + NAD(+) | intracellular | 1.3.1.9, 2.3.1.86 | CCNA_01641 or CCNA_03489 or fabI | -
Dodecanoyl-[acyl-carrier protein]: malonyl-CoA C-acyltransferase(decarboxylating, oxoacyl- and enoyl-reducing and thioester-hydrolysing) | H(+) + trans-Dodec-2-enoyl-[acp] + NADPH <=> NADP(+) + a dodecanoyl-[acp] | intracellular | 1.3.1.10, 2.3.1.85 | CCNA_01641 or CCNA_03489 or fabI | -
Dodecanoyl-[acyl-carrier-protein] hydrolase | H2O + a dodecanoyl-[acp] <=> H(+) + laurate + holo-[acyl-carrier protein] | intracellular | 3.1.2.14, 3.1.2.21 | - | -
Decanoyl-[acyl-carrier protein]:malonyl-[acyl-carrier-protein] C-acyltransferase (decarboxylating) | CO(2) + 3-Oxododecanoyl-[acp] + holo-[acyl-carrier protein] <=> decanoyl-[acyl-carrier protein] + carboxyacetyl-[acyl-carrier protein] | intracellular | 2.3.1.179, 2.3.1.180, 2.3.1.41, 2.3.1.85, 2.3.1.86 | CCNA_01750 or CCNA_03835 | -
Decanoyl-[acyl-carrier protein]:malonyl-CoA C-acyltransferase(decarboxylating, oxoacyl- and enoyl-reducing) | H(+) + NADH(2-) + trans-Dec-2-enoyl-[acp] <=> decanoyl-[acyl-carrier protein] + NAD(+) | intracellular | 1.3.1.9, 2.3.1.86 | CCNA_01641 or CCNA_03489 or fabI | -
Decanoyl-[acyl-carrier protein]:malonyl-CoA C-acyltransferase(decarboxylating, oxoacyl- and enoyl-reducing and thioester-hydrolysing) | H(+) + trans-Dec-2-enoyl-[acp] + NADPH <=> decanoyl-[acyl-carrier protein] + NADP(+) | intracellular | 1.3.1.10, 2.3.1.85 | CCNA_01641 or CCNA_03489 or fabI | -
Octanoyl-[acyl-carrier protein]:malonyl-CoA C-acyltransferase(decarboxylating, oxoacyl- and enoyl-reducing and thioester-hydrolysing) | H(+) + trans-Oct-2-enoyl-[acp] + NADPH <=> NADP(+) + octanoyl-[acyl-carrier protein] | intracellular | 1.3.1.10, 2.3.1.85 | CCNA_01641 or CCNA_03489 or fabI | -
Hexanoyl-[acyl-carrier protein]:oxoacyl- and enoyl-reducing and thioester-hydrolysing) | H(+) + trans-Hex-2-enoyl-[acp] + NADPH <=> Hexanoyl-[acp] + NADP(+) | intracellular | 1.3.1.10, 2.3.1.85 | CCNA_01641 or CCNA_03489 or fabI | -
Hexanoyl-[acyl-carrier protein]:malonyl-CoA C-acyltransferase(decarboxylating, oxoacyl- and enoyl-reducing) | H(+) + NADH(2-) + trans-Hex-2-enoyl-[acp] <=> Hexanoyl-[acp] + NAD(+) | intracellular | 1.3.1.9, 2.3.1.86 | CCNA_01641 or CCNA_03489 or fabI | -
hexanoyl-[acyl-carrier protein]:malonyl-[acyl-carrier-protein] C-acyltransferase (decarboxylating) | CO(2) + 3-Oxooctanoyl-[acp] + holo-[acyl-carrier protein] <=> carboxyacetyl-[acyl-carrier protein] + Hexanoyl-[acp] | intracellular | 2.3.1.179, 2.3.1.180, 2.3.1.41, 2.3.1.85, 2.3.1.86 | CCNA_01750 or CCNA_03835 | -
Octanoyl-[acyl-carrier protein]:malonyl-[acyl-carrier-protein] C-acyltransferase (decarboxylating) | CO(2) + 3-Oxodecanoyl-[acp] + holo-[acyl-carrier protein] <=> carboxyacetyl-[acyl-carrier protein] + octanoyl-[acyl-carrier protein] | intracellular | 2.3.1.179, 2.3.1.180, 2.3.1.41, 2.3.1.85, 2.3.1.86 | CCNA_01750 or CCNA_03835 | -
butyryl-[acyl-carrier protein]:malonyl-[acyl-carrier-protein] C-acyltransferase (decarboxylating) | CO(2) + 3-Oxohexanoyl-[acp] + holo-[acyl-carrier protein] <=> carboxyacetyl-[acyl-carrier protein] + Butyryl-[acp] | intracellular | 2.3.1.179, 2.3.1.180, 2.3.1.41, 2.3.1.85, 2.3.1.86 | CCNA_01750 or CCNA_03835 | -
Butyryl-[acyl-carrier protein]:malonyl-CoA C-acyltransferase(decarboxylating, oxoacyl- and enoyl-reducing) | H(+) + NADH(2-) + But-2-enoyl-[acyl-carrier protein] <=> Butyryl-[acp] + NAD(+) | intracellular | 1.3.1.9, 2.3.1.86 | CCNA_01641 or CCNA_03489 or fabI | -
Butyryl-[acyl-carrier protein]:malonyl-CoA C-acyltransferase(decarboxylating, oxoacyl- and enoyl-reducing and thioester-hydrolysing) | H(+) + But-2-enoyl-[acyl-carrier protein] + NADPH <=> Butyryl-[acp] + NADP(+) | intracellular | 1.3.1.10 | CCNA_01641 or CCNA_03489 or fabI | -
Octanoyl-[acyl-carrier protein]:malonyl-CoA C-acyltransferase(decarboxylating, oxoacyl- and enoyl-reducing) | H(+) + NADH(2-) + trans-Oct-2-enoyl-[acp] <=> NAD(+) + octanoyl-[acyl-carrier protein] | intracellular | 1.3.1.9, 2.3.1.86 | CCNA_01641 or CCNA_03489 or fabI | -
R07765 | H(+) + NADH(2-) + (2E)-Octadecenoyl-[acp] <=> Octadecanoyl-[acyl-carrier protein] + NAD(+) | intracellular | 1.3.1.93 | fabI or CCNA_01641 or CCNA_03489 | -
Malonyl-CoA:[acyl-carrier-protein] S-malonyltransferase | CoA + carboxyacetyl-[acyl-carrier protein] <=> malonyl-CoA(5-) + holo-[acyl-carrier protein] | intracellular | 2.3.1.0, 2.3.1.39, 2.3.1.85, 2.3.1.86 | CCNA_01746 | -
Acetyl-CoA:carbon-dioxide ligase (ADP-forming) | H(+) + malonyl-CoA(5-) + ADP + phosphate <=> acetyl-CoA(4-) + ATP + bicarbonate | intracellular | 6.4.1.2 | CCNA_01960 or CCNA_01961 or CCNA_03090 or CCNA_03656 | -
Palmitate:CoA ligase (AMP-forming) | diphosphate(3-) + AMP + palmitoyl-CoA <=> palmitate + CoA + ATP | intracellular | 6.2.1.12, 6.2.1.3 | MetaCyc_CCNA_00192_MONOMER or MetaCyc_CCNA_00970_MONOMER or MetaCyc_CCNA_00993_MONOMER or MetaCyc_CCNA_01382_MONOMER or MetaCyc_CCNA_01878_MONOMER or MetaCyc_CCNA_01889_MONOMER or MetaCyc_CCNA_03292_MONOMER | -

Subsystem: Fatty acid biosynthesis